One subsystem of GCA_002222615.2 (dienerlab/2026_strain_course), a genome-scale metabolic model of an organism or community that the file does not name: 11 reactions and 2 genes.

1. L-Aspartate:2-oxoglutarate aminotransferase, EC 2.6.1.1, 2.6.1.57, 2.6.1.27
   2-Oxoglutarate + L-Aspartate ⇌ L-Glutamate + Oxaloacetate  (cytosol)
   Genes: CP022412_2_170 or CP022412_2_2498

2. L-Tryptophan:2-oxoglutarate aminotransferase, EC 2.6.1.1, 2.6.1.57, 2.6.1.27
   2-Oxoglutarate + L-Tryptophan ⇌ L-Glutamate + Indolepyruvate  (cytosol)
   Genes: CP022412_2_170 or CP022412_2_2498

3. L-Phenylalanine:2-oxoglutarate aminotransferase, EC 2.6.1.1, 2.6.1.57, 2.6.1.27
   2-Oxoglutarate + L-Phenylalanine ⇌ L-Glutamate + Phenylpyruvate  (cytosol)
   Genes: CP022412_2_170 or CP022412_2_2498

4. L-Tyrosine:2-oxoglutarate aminotransferase, EC 2.6.1.1, 2.6.1.57, 2.6.1.27
   2-Oxoglutarate + L-Tyrosine ⇌ L-Glutamate + p-hydroxyphenylpyruvate  (cytosol)
   Genes: CP022412_2_170 or CP022412_2_2498

5. L-Cysteine:2-oxoglutarate aminotransferase, EC 2.6.1.1, 2.6.1.57, 2.6.1.27
   2-Oxoglutarate + L-Cysteine ⇌ L-Glutamate + Mercaptopyruvate  (cytosol)
   Genes: CP022412_2_170 or CP022412_2_2498

6. L-Cysteate:2-oxoglutarate aminotransferase, EC 2.6.1.1, 2.6.1.57, 2.6.1.27
   2-Oxoglutarate + L-Cysteate ⇌ L-Glutamate + 3-Sulfopyruvate  (cytosol)
   Genes: CP022412_2_170 or CP022412_2_2498

7. 3-Sulfino-L-alanine:2-oxoglutarate aminotransferase, EC 2.6.1.1, 2.6.1.57, 2.6.1.27
   2-Oxoglutarate + 3-Sulfinoalanine ⇌ L-Glutamate + 3-Sulfinopyruvate  (cytosol)
   Genes: CP022412_2_170 or CP022412_2_2498

8. 5-Hydroxy-L-tryptophan:2-oxoglutarate aminotransferase, EC 2.6.1.1, 2.6.1.57, 2.6.1.27
   2-Oxoglutarate + 5-Hydroxy-L-tryptophan ⇌ L-Glutamate + 5-Hydroxyindolepyruvate  (cytosol)
   Genes: CP022412_2_170 or CP022412_2_2498

9. 2-keto-4-methylthiobutyrate transamination, EC 2.6.1.1, 2.6.1.57, 2.6.1.27
   L-Glutamate + 4-methylthio 2-oxobutyrate ⇌ 2-Oxoglutarate + L-Methionine  (cytosol)
   Genes: CP022412_2_170 or CP022412_2_2498

10. L-erythro-4-Hydroxyglutamate:2-oxoglutarate aminotransferase, EC 2.6.1.1, 2.6.1.57, 2.6.1.27
   2-Oxoglutarate + (2S,4R)-2-amino-4-hydroxypentanedioate ⇌ L-Glutamate + (2R)-2-hydroxy-4-oxopentanedioate  (cytosol)
   Genes: CP022412_2_170 or CP022412_2_2498

11. L-arogenate:2-oxoglutarate aminotransferase, EC 2.6.1.1, 2.6.1.57, 2.6.1.27
   Oxaloacetate + Pretyrosine ⇌ L-Aspartate + Prephenate  (cytosol)
   Genes: CP022412_2_170 or CP022412_2_2498

Genes: CP022412_2_170, CP022412_2_2498

Subsystem: L-phenylalanine degradation II (anaerobic)